De Novo Triacylglycerol Biosynthesis TG(14:0/14:1(9Z)/20:1(11Z)) (SMP0063941, PW064951)

Organism: Mus musculus
Category: Metabolic

Description:
A triglyceride (TG, triacylglycerol, TAG, or triacylglyceride) is an ester derived from glycerol and three fatty acids. Triglycerides are the main constituents of body fat in humans and other animals, as well as vegetable fat. They are also present in the blood to enable the bidirectional transference of adipose fat and blood glucose from the liver, and are a major component of human skin oils (Wikipedia). De novo biosynthesis of triglycerides is also known as the phosphatidic acid pathway, and it is mainly associated with the liver and adipose tissue. All membrane-localized enzymes are coloured dark green in the image. First, dihydroxyacetone phosphate (or glycerone phosphate) from glycolysis is used by the cytosolic enzyme glycerol-3-phosphate dehydrogenase [NAD(+)] to synthesize sn-glycerol 3-phosphate. Second, the mitochondrial outer membrane enzyme glycerol-3-phosphate acyltransferase esterifies an acyl-group to the sn-1 position of sn-glycerol 3-phosphate to form 1-acyl-sn-glycerol 3-phosphate (lysophosphatidic acid or LPA). The next three steps are localized to the endoplasmic reticulum membrane. The enzyme 1-acyl-sn-glycerol-3-phosphate acyltransferase converts LPA into phosphatidic acid (1,2-diacyl-sn-glycerol 3-phosphate) by esterifying an acyl-group to the sn-2 position of the glycerol backbone. Next, magnesium-dependent phosphatidate phosphatase catalyzes the conversion of phosphatidic acid into diacylglycerol. Last, the enzyme diacylglycerol O-acyltransferase synthesizes triacylglycerol from diacylglycerol and a fatty acyl-CoA.

Steps:
1. NADH + Dihydroxyacetone phosphate + Hydrogen Ion => NAD + Glycerol 3-phosphate; catalysed by Glycerol-3-phosphate dehydrogenase [NAD(+)], cytoplasmic (Gpd1)
2. Tetradecanoyl-CoA + Glycerol 3-phosphate => Coenzyme A + LPA(14:0/0:0); catalysed by Glycerol-3-phosphate acyltransferase 1, mitochondrial (Gpam)
3. Transport: LPA(14:0/0:0) [Mitochondrial Outer Membrane] => LPA(14:0/0:0) [Endoplasmic Reticulum Membrane]
4. LPA(14:0/0:0) + Myristoleoyl-CoA => Coenzyme A + PA(14:0/14:1(9Z)); catalysed by 1-acyl-sn-glycerol-3-phosphate acyltransferase beta (Agpat2)
5. PA(14:0/14:1(9Z)) + Water => DG(14:0/14:1(9Z)/0:0) + Phosphate; catalysed by Phosphatidate phosphatase LPIN1 (Lpin1)
6. Gondoyl-CoA + DG(14:0/14:1(9Z)/0:0) => Coenzyme A + TG(14:0/14:1(9Z)/20:1(11Z)); catalysed by Diacylglycerol O-acyltransferase 1 (Dgat1)

Linked pathways:
Glycolysis via Dihydroxyacetone phosphate

Proteins:
Diacylglycerol O-acyltransferase 1 (Dgat1, Q9Z2A7); Glycerol-3-phosphate acyltransferase 1, mitochondrial (Gpam, Q61586); Phosphatidate phosphatase LPIN1 (Lpin1, Q91ZP3); 1-acyl-sn-glycerol-3-phosphate acyltransferase beta (Agpat2, Q8K3K7); Glycerol-3-phosphate dehydrogenase [NAD(+)], cytoplasmic (Gpd1, P13707)

Metabolites:
Coenzyme A; DG(14:0/14:1(9Z)/0:0); Dihydroxyacetone phosphate; Glycerol 3-phosphate; Gondoyl-CoA; Hydrogen Ion; LPA(14:0/0:0); Myristoleoyl-CoA; NAD; NADH; PA(14:0/14:1(9Z)); Phosphate; TG(14:0/14:1(9Z)/20:1(11Z)); Tetradecanoyl-CoA; Water